A KEGG organism pathway
Organism: Petrotoga mobilis (Prokaryotes > Bacteria > Thermotogota > Petrotoga) (part 1 of 5)
Derived from the reference map by orthology, which does not show that the pathway is active here.

Reaction sequence 1
1) Acetyl-[acyl-carrier protein] + Malonyl-[acyl-carrier protein] <=> Acetoacetyl-[acp]. Acetyl-[acyl-carrier protein] + Malonyl-[acyl-carrier protein] <=> Acetoacetyl-[acp] + CO2 + Acyl-carrier protein (R04355, EC 2.3.1.179). Catalysed by 3-oxoacyl-[acyl-carrier-protein] synthase II: Pmob_1038.
2) Acetoacetyl-[acp] <=> (3R)-3-Hydroxybutanoyl-[acyl-carrier protein]. (3R)-3-Hydroxybutanoyl-[acyl-carrier protein] + NADP+ <=> Acetoacetyl-[acp] + NADPH + H+ (R04533, EC 1.1.1.100). Catalysed by 3-oxoacyl-[acyl-carrier protein] reductase: Pmob_0517, Pmob_1033.
3) (3R)-3-Hydroxybutanoyl-[acyl-carrier protein] <=> But-2-enoyl-[acyl-carrier protein]. (3R)-3-Hydroxybutanoyl-[acyl-carrier protein] <=> But-2-enoyl-[acyl-carrier protein] + H2O (R04428, EC 4.2.1.59). Catalysed by 3-hydroxyacyl-[acyl-carrier-protein] dehydratase: Pmob_1036.
4) But-2-enoyl-[acyl-carrier protein] <=> Butyryl-[acp]. Butyryl-[acp] + NAD+ <=> But-2-enoyl-[acyl-carrier protein] + NADH + H+ (R04429, EC 1.3.1.9). Catalysed by enoyl-[acyl-carrier protein] reductase II: Pmob_1035.
5) Butyryl-[acp] + Malonyl-[acyl-carrier protein] <=> 3-Oxohexanoyl-[acp]. Butyryl-[acp] + Malonyl-[acyl-carrier protein] <=> 3-Oxohexanoyl-[acp] + CO2 + Acyl-carrier protein (R04952, EC 2.3.1.179). Catalysed by 3-oxoacyl-[acyl-carrier-protein] synthase II: Pmob_1038.
6) 3-Oxohexanoyl-[acp] <=> (3R)-3-Hydroxyhexanoyl-[acyl-carrier protein]. (3R)-3-Hydroxyhexanoyl-[acyl-carrier protein] + NADP+ <=> 3-Oxohexanoyl-[acp] + NADPH + H+ (R04953, EC 1.1.1.100). Catalysed by 3-oxoacyl-[acyl-carrier protein] reductase: Pmob_0517, Pmob_1033.
7) (3R)-3-Hydroxyhexanoyl-[acyl-carrier protein] <=> trans-Hex-2-enoyl-[acp]. (3R)-3-Hydroxyhexanoyl-[acyl-carrier protein] <=> trans-Hex-2-enoyl-[acp] + H2O (R04954, EC 4.2.1.59). Catalysed by 3-hydroxyacyl-[acyl-carrier-protein] dehydratase: Pmob_1036.
8) trans-Hex-2-enoyl-[acp] <=> Hexanoyl-[acp]. Hexanoyl-[acp] + NAD+ <=> trans-Hex-2-enoyl-[acp] + NADH + H+ (R04955, EC 1.3.1.9). Catalysed by enoyl-[acyl-carrier protein] reductase II: Pmob_1035.
9) Hexanoyl-[acp] + Malonyl-[acyl-carrier protein] <=> 3-Oxooctanoyl-[acp]. Hexanoyl-[acp] + Malonyl-[acyl-carrier protein] <=> 3-Oxooctanoyl-[acp] + CO2 + Acyl-carrier protein (R04957, EC 2.3.1.179). Catalysed by 3-oxoacyl-[acyl-carrier-protein] synthase II: Pmob_1038.
10) 3-Oxooctanoyl-[acp] <=> (3R)-3-Hydroxyoctanoyl-[acyl-carrier protein]. (3R)-3-Hydroxyoctanoyl-[acyl-carrier protein] + NADP+ <=> 3-Oxooctanoyl-[acp] + NADPH + H+ (R04536, EC 1.1.1.100). Catalysed by 3-oxoacyl-[acyl-carrier protein] reductase: Pmob_0517, Pmob_1033.
11) (3R)-3-Hydroxyoctanoyl-[acyl-carrier protein] <=> trans-Oct-2-enoyl-[acp]. (3R)-3-Hydroxyoctanoyl-[acyl-carrier protein] <=> trans-Oct-2-enoyl-[acp] + H2O (R04537, EC 4.2.1.59). Catalysed by 3-hydroxyacyl-[acyl-carrier-protein] dehydratase: Pmob_1036.
12) trans-Oct-2-enoyl-[acp] <=> Octanoyl-[acp]. Octanoyl-[acp] + NAD+ <=> trans-Oct-2-enoyl-[acp] + NADH + H+ (R04958, EC 1.3.1.9). Catalysed by enoyl-[acyl-carrier protein] reductase II: Pmob_1035.
13) Octanoyl-[acp] + Malonyl-[acyl-carrier protein] <=> 3-Oxodecanoyl-[acp]. Octanoyl-[acp] + Malonyl-[acyl-carrier protein] <=> 3-Oxodecanoyl-[acp] + CO2 + Acyl-carrier protein (R04960, EC 2.3.1.179). Catalysed by 3-oxoacyl-[acyl-carrier-protein] synthase II: Pmob_1038.
14) 3-Oxodecanoyl-[acp] <=> (3R)-3-Hydroxydecanoyl-[acyl-carrier protein]. (3R)-3-Hydroxydecanoyl-[acyl-carrier protein] + NADP+ <=> 3-Oxodecanoyl-[acp] + NADPH (R04534, EC 1.1.1.100). Catalysed by 3-oxoacyl-[acyl-carrier protein] reductase: Pmob_0517, Pmob_1033.
15) (3R)-3-Hydroxydecanoyl-[acyl-carrier protein] <=> trans-Dec-2-enoyl-[acp]. (3R)-3-Hydroxydecanoyl-[acyl-carrier protein] <=> trans-Dec-2-enoyl-[acp] + H2O (R04535, EC 4.2.1.59). Catalysed by 3-hydroxyacyl-[acyl-carrier-protein] dehydratase: Pmob_1036.
16) trans-Dec-2-enoyl-[acp] <=> Decanoyl-[acp]. Decanoyl-[acp] + NAD+ <=> trans-Dec-2-enoyl-[acp] + NADH + H+ (R04961, EC 1.3.1.9). Catalysed by enoyl-[acyl-carrier protein] reductase II: Pmob_1035.
17) Decanoyl-[acp] + Malonyl-[acyl-carrier protein] <=> 3-Oxododecanoyl-[acp]. Decanoyl-[acp] + Malonyl-[acyl-carrier protein] <=> 3-Oxododecanoyl-[acp] + CO2 + Acyl-carrier protein (R04963, EC 2.3.1.179). Catalysed by 3-oxoacyl-[acyl-carrier-protein] synthase II: Pmob_1038.
18) 3-Oxododecanoyl-[acp] <=> (3R)-3-Hydroxydodecanoyl-[acyl-carrier protein]. (3R)-3-Hydroxydodecanoyl-[acyl-carrier protein] + NADP+ <=> 3-Oxododecanoyl-[acp] + NADPH + H+ (R04964, EC 1.1.1.100). Catalysed by 3-oxoacyl-[acyl-carrier protein] reductase: Pmob_0517, Pmob_1033.
19) (3R)-3-Hydroxydodecanoyl-[acyl-carrier protein] <=> trans-Dodec-2-enoyl-[acp]. (3R)-3-Hydroxydodecanoyl-[acyl-carrier protein] <=> trans-Dodec-2-enoyl-[acp] + H2O (R04965, EC 4.2.1.59). Catalysed by 3-hydroxyacyl-[acyl-carrier-protein] dehydratase: Pmob_1036.
20) trans-Dodec-2-enoyl-[acp] <=> Dodecanoyl-[acyl-carrier protein]. Dodecanoyl-[acyl-carrier protein] + NAD+ <=> trans-Dodec-2-enoyl-[acp] + NADH + H+ (R04724, EC 1.3.1.9). Catalysed by enoyl-[acyl-carrier protein] reductase II: Pmob_1035.
21) Dodecanoyl-[acyl-carrier protein] + Malonyl-[acyl-carrier protein] <=> 3-Oxotetradecanoyl-[acp]. Dodecanoyl-[acyl-carrier protein] + Malonyl-[acyl-carrier protein] <=> 3-Oxotetradecanoyl-[acp] + CO2 + Acyl-carrier protein (R04726, EC 2.3.1.179). Catalysed by 3-oxoacyl-[acyl-carrier-protein] synthase II: Pmob_1038.
22) 3-Oxotetradecanoyl-[acp] <=> (3R)-3-Hydroxytetradecanoyl-[acyl-carrier protein]. (3R)-3-Hydroxytetradecanoyl-[acyl-carrier protein] + NADP+ <=> 3-Oxotetradecanoyl-[acp] + NADPH + H+ (R04566, EC 1.1.1.100). Catalysed by 3-oxoacyl-[acyl-carrier protein] reductase: Pmob_0517, Pmob_1033.
23) (3R)-3-Hydroxytetradecanoyl-[acyl-carrier protein] <=> trans-Tetradec-2-enoyl-[acp]. (3R)-3-Hydroxytetradecanoyl-[acyl-carrier protein] <=> trans-Tetradec-2-enoyl-[acp] + H2O (R04568, EC 4.2.1.59). Catalysed by 3-hydroxyacyl-[acyl-carrier-protein] dehydratase: Pmob_1036.
24) trans-Tetradec-2-enoyl-[acp] <=> Tetradecanoyl-[acp]. Tetradecanoyl-[acp] + NAD+ <=> trans-Tetradec-2-enoyl-[acp] + NADH + H+ (R04966, EC 1.3.1.9). Catalysed by enoyl-[acyl-carrier protein] reductase II: Pmob_1035.
25) Tetradecanoyl-[acp] + Malonyl-[acyl-carrier protein] <=> 3-Oxohexadecanoyl-[acp]. Tetradecanoyl-[acp] + Malonyl-[acyl-carrier protein] <=> 3-Oxohexadecanoyl-[acp] + CO2 + Acyl-carrier protein (R04968, EC 2.3.1.179). Catalysed by 3-oxoacyl-[acyl-carrier-protein] synthase II: Pmob_1038.
26) 3-Oxohexadecanoyl-[acp] <=> (3R)-3-Hydroxypalmitoyl-[acyl-carrier protein]. (3R)-3-Hydroxypalmitoyl-[acyl-carrier protein] + NADP+ <=> 3-Oxohexadecanoyl-[acp] + NADPH + H+ (R04543, EC 1.1.1.100). Catalysed by 3-oxoacyl-[acyl-carrier protein] reductase: Pmob_0517, Pmob_1033.
27) (3R)-3-Hydroxypalmitoyl-[acyl-carrier protein] <=> trans-Hexadec-2-enoyl-[acp]. (3R)-3-Hydroxypalmitoyl-[acyl-carrier protein] <=> trans-Hexadec-2-enoyl-[acp] + H2O (R04544, EC 4.2.1.59). Catalysed by 3-hydroxyacyl-[acyl-carrier-protein] dehydratase: Pmob_1036.
28) trans-Hexadec-2-enoyl-[acp] <=> Hexadecanoyl-[acp]. Hexadecanoyl-[acp] + NAD+ <=> trans-Hexadec-2-enoyl-[acp] + NADH + H+ (R04969, EC 1.3.1.9). Catalysed by enoyl-[acyl-carrier protein] reductase II: Pmob_1035.

Reaction sequence 2
1) beta-D-Glucose 6-phosphate <=> D-Glucono-1,5-lactone 6-phosphate. beta-D-Glucose 6-phosphate + NADP+ <=> D-Glucono-1,5-lactone 6-phosphate + NADPH + H+ (R02736, EC 1.1.1.363, 1.1.1.49). Catalysed by glucose-6-phosphate 1-dehydrogenase: Pmob_1133. Alternatively: beta-D-Glucose 6-phosphate + NAD+ <=> D-Glucono-1,5-lactone 6-phosphate + NADH + H+ (R10907, EC 1.1.1.363). Catalysed by glucose-6-phosphate 1-dehydrogenase: Pmob_1133.
2) D-Glucono-1,5-lactone 6-phosphate <=> 6-Phospho-D-gluconate. D-Glucono-1,5-lactone 6-phosphate + H2O <=> 6-Phospho-D-gluconate (R02035, EC 3.1.1.31). Catalysed by 6-phosphogluconolactonase: Pmob_1134.
3) 6-Phospho-D-gluconate <=> D-Ribulose 5-phosphate. 6-Phospho-D-gluconate + NADP+ <=> D-Ribulose 5-phosphate + CO2 + NADPH + H+ (R01528, EC 1.1.1.44). Catalysed by 6-phosphogluconate dehydrogenase: Pmob_0443. Alternatively: 6-Phospho-D-gluconate + NAD+ <=> D-Ribulose 5-phosphate + CO2 + NADH + H+ (R10221, EC 1.1.1.343). Catalysed by 6-phosphogluconate dehydrogenase: Pmob_0443.
4) D-Ribulose 5-phosphate <=> D-Xylulose 5-phosphate (R01529, EC 5.1.3.1). Catalysed by ribulose-phosphate 3-epimerase: Pmob_1908.
5) From the product of step 3: D-Ribulose 5-phosphate <=> D-Ribose 5-phosphate. D-Ribose 5-phosphate <=> D-Ribulose 5-phosphate (R01056, EC 5.3.1.6). Catalysed by ribose 5-phosphate isomerase B: Pmob_1236.
6) D-Ribose 5-phosphate + D-Xylulose 5-phosphate <=> Sedoheptulose 7-phosphate + D-Glyceraldehyde 3-phosphate. Sedoheptulose 7-phosphate + D-Glyceraldehyde 3-phosphate <=> D-Ribose 5-phosphate + D-Xylulose 5-phosphate (R01641, EC 2.2.1.1). Catalysed by transketolase: Pmob_1946.
7) Sedoheptulose 7-phosphate + D-Glyceraldehyde 3-phosphate <=> D-Erythrose 4-phosphate + D-Fructose 6-phosphate (R08575, EC 2.2.1.2). Catalysed by transaldolase: Pmob_1161.
8) D-Erythrose 4-phosphate + D-Xylulose 5-phosphate <=> D-Fructose 6-phosphate + D-Glyceraldehyde 3-phosphate. D-Fructose 6-phosphate + D-Glyceraldehyde 3-phosphate <=> D-Erythrose 4-phosphate + D-Xylulose 5-phosphate (R01067, EC 2.2.1.1). Catalysed by transketolase: Pmob_1946.
9) D-Fructose 6-phosphate <=> alpha-D-Glucose 6-phosphate. alpha-D-Glucose 6-phosphate <=> D-Fructose 6-phosphate (R13199, EC 5.3.1.9). Catalysed by glucose-6-phosphate isomerase: Pmob_1066.
10) alpha-D-Glucose 6-phosphate <=> beta-D-Glucose 6-phosphate (R02739, EC 5.3.1.9). Catalysed by glucose-6-phosphate isomerase: Pmob_1066.

Reaction sequence 3
1) Pyruvate <=> (S)-2-Acetolactate. (S)-2-Acetolactate + CO2 <=> 2 Pyruvate (R00226, EC 2.2.1.6). Catalysed by acetolactate synthase I/II/III large subunit: Pmob_1592; acetolactate synthase I/III small subunit: Pmob_1591.
2) (S)-2-Acetolactate <=> 3-Hydroxy-3-methyl-2-oxobutanoic acid (R05071, EC 1.1.1.86). Catalysed by ketol-acid reductoisomerase: Pmob_1590.
3) 3-Hydroxy-3-methyl-2-oxobutanoic acid => (R)-2,3-Dihydroxy-3-methylbutanoate. (R)-2,3-Dihydroxy-3-methylbutanoate + NADP+ <=> 3-Hydroxy-3-methyl-2-oxobutanoic acid + NADPH + H+ (R04440, EC 1.1.1.86). Catalysed by ketol-acid reductoisomerase: Pmob_1590.
- Alternative to steps 2-3: (S)-2-Acetolactate => (R)-2,3-Dihydroxy-3-methylbutanoate. (R)-2,3-Dihydroxy-3-methylbutanoate + NADP+ <=> (S)-2-Acetolactate + NADPH + H+ (R04439, EC 1.1.1.86). Catalysed by ketol-acid reductoisomerase: Pmob_1590.
4) (R)-2,3-Dihydroxy-3-methylbutanoate <=> 3-Methyl-2-oxobutanoic acid. (R)-2,3-Dihydroxy-3-methylbutanoate <=> 3-Methyl-2-oxobutanoic acid + H2O (R04441, EC 4.2.1.9). Catalysed by dihydroxy-acid dehydratase: Pmob_1593.
5) 3-Methyl-2-oxobutanoic acid <=> L-Valine. L-Valine + 2-Oxoglutarate <=> 3-Methyl-2-oxobutanoic acid + L-Glutamate (R01214, EC 2.6.1.42). Catalysed by branched-chain amino acid aminotransferase: Pmob_0179.
6) New starting compound: 2-Oxobutanoate <=> (S)-2-Aceto-2-hydroxybutanoate. Pyruvate + 2-Oxobutanoate <=> (S)-2-Aceto-2-hydroxybutanoate + CO2 (R08648, EC 2.2.1.6). Catalysed by acetolactate synthase I/II/III large subunit: Pmob_1592; acetolactate synthase I/III small subunit: Pmob_1591.
7) (S)-2-Aceto-2-hydroxybutanoate <=> (R)-3-Hydroxy-3-methyl-2-oxopentanoate (R05069, EC 1.1.1.86). Catalysed by ketol-acid reductoisomerase: Pmob_1590.
8) (R)-3-Hydroxy-3-methyl-2-oxopentanoate => (R)-2,3-Dihydroxy-3-methylpentanoate. (R)-2,3-Dihydroxy-3-methylpentanoate + NADP+ <=> (R)-3-Hydroxy-3-methyl-2-oxopentanoate + NADPH + H+ (R05068, EC 1.1.1.86). Catalysed by ketol-acid reductoisomerase: Pmob_1590.
9) (R)-2,3-Dihydroxy-3-methylpentanoate <=> (S)-3-Methyl-2-oxopentanoic acid. (R)-2,3-Dihydroxy-3-methylpentanoate <=> (S)-3-Methyl-2-oxopentanoic acid + H2O (R05070, EC 4.2.1.9). Catalysed by dihydroxy-acid dehydratase: Pmob_1593.
10) (S)-3-Methyl-2-oxopentanoic acid <=> L-Isoleucine. L-Isoleucine + 2-Oxoglutarate <=> (S)-3-Methyl-2-oxopentanoic acid + L-Glutamate (R02199, EC 2.6.1.42). Catalysed by branched-chain amino acid aminotransferase: Pmob_0179.

Reaction sequence 4
1) alpha-D-Glucose <=> alpha-D-Glucose 6-phosphate. ATP + alpha-D-Glucose <=> ADP + alpha-D-Glucose 6-phosphate (R01786, EC 2.7.1.2). Catalysed by glucokinase: Pmob_0466, Pmob_1217.
2) alpha-D-Glucose 6-phosphate <=> D-Fructose 6-phosphate. Reaction R13199 (Pmob_1066), as in step 9 of reaction sequence 2.
3) D-Fructose 6-phosphate <=> D-Fructose 1,6-bisphosphate. ATP + D-Fructose 6-phosphate <=> ADP + D-Fructose 1,6-bisphosphate (R00756, EC 2.7.1.11). Catalysed by 6-phosphofructokinase 1: Pmob_1916; 6-phosphofructokinase 2: Pmob_1788; ATP-dependent phosphofructokinase / diphosphate-dependent phosphofructokinase: Pmob_0993, Pmob_1767.
4) D-Fructose 1,6-bisphosphate <=> Glycerone phosphate + D-Glyceraldehyde 3-phosphate (R01068, EC 4.1.2.13). Catalysed by fructose 1,6-bisphosphate aldolase/phosphatase: Pmob_1538; fructose-bisphosphate aldolase, class II: Pmob_0646.
5) Glycerone phosphate <=> D-Glyceraldehyde 3-phosphate. D-Glyceraldehyde 3-phosphate <=> Glycerone phosphate (R01015, EC 5.3.1.1). Catalysed by triosephosphate isomerase (TIM): Pmob_1444.
6) D-Glyceraldehyde 3-phosphate <=> 3-Phospho-D-glyceroyl phosphate. D-Glyceraldehyde 3-phosphate + Orthophosphate + NAD+ <=> 3-Phospho-D-glyceroyl phosphate + NADH + H+ (R01061, EC 1.2.1.12). Catalysed by glyceraldehyde 3-phosphate dehydrogenase (phosphorylating): Pmob_1445.
7) 3-Phospho-D-glyceroyl phosphate <=> 3-Phospho-D-glycerate. ATP + 3-Phospho-D-glycerate <=> ADP + 3-Phospho-D-glyceroyl phosphate (R01512, EC 2.7.2.3). Catalysed by phosphoglycerate kinase: Pmob_1444.
8) 3-Phospho-D-glycerate <=> 2-Phospho-D-glycerate. 2-Phospho-D-glycerate <=> 3-Phospho-D-glycerate (R01518, EC 5.4.2.12). Catalysed by 2,3-bisphosphoglycerate-independent phosphoglycerate mutase: Pmob_0139.
9) 2-Phospho-D-glycerate <=> Phosphoenolpyruvate. 2-Phospho-D-glycerate <=> Phosphoenolpyruvate + H2O (R00658, EC 4.2.1.11). Catalysed by enolase 1/2/3: Pmob_1722.
10) Phosphoenolpyruvate <=> Pyruvate. ATP + Pyruvate <=> ADP + Phosphoenolpyruvate (R00200, EC 2.7.1.40). Catalysed by pyruvate kinase: Pmob_1917.

Reaction sequence 5
1) D-Fructose 6-phosphate <=> D-Glucosamine 6-phosphate. L-Glutamine + D-Fructose 6-phosphate <=> L-Glutamate + D-Glucosamine 6-phosphate (R00768, EC 2.6.1.16). Catalysed by glutamine---fructose-6-phosphate transaminase (isomerizing): Pmob_1553, Pmob_1846.
2) D-Glucosamine 6-phosphate <=> alpha-D-Glucosamine 1-phosphate. alpha-D-Glucosamine 1-phosphate <=> D-Glucosamine 6-phosphate (R02060, EC 5.4.2.10). Catalysed by phosphoglucosamine mutase: Pmob_0030.
3) alpha-D-Glucosamine 1-phosphate <=> N-Acetyl-alpha-D-glucosamine 1-phosphate. Acetyl-CoA + alpha-D-Glucosamine 1-phosphate <=> CoA + N-Acetyl-alpha-D-glucosamine 1-phosphate (R05332, EC 2.3.1.157). Catalysed by bifunctional UDP-N-acetylglucosamine pyrophosphorylase / glucosamine-1-phosphate N-acetyltransferase: Pmob_1454.
4) N-Acetyl-alpha-D-glucosamine 1-phosphate <=> UDP-N-acetyl-alpha-D-glucosamine. UTP + N-Acetyl-alpha-D-glucosamine 1-phosphate <=> Diphosphate + UDP-N-acetyl-alpha-D-glucosamine (R00416, EC 2.7.7.23). Catalysed by bifunctional UDP-N-acetylglucosamine pyrophosphorylase / glucosamine-1-phosphate N-acetyltransferase: Pmob_1454.
5) UDP-N-acetyl-alpha-D-glucosamine <=> UDP-N-acetyl-3-(1-carboxyvinyl)-D-glucosamine. Phosphoenolpyruvate + UDP-N-acetyl-alpha-D-glucosamine <=> UDP-N-acetyl-3-(1-carboxyvinyl)-D-glucosamine + Orthophosphate (R00660, EC 2.5.1.7). Catalysed by UDP-N-acetylglucosamine 1-carboxyvinyltransferase: Pmob_0055.
6) UDP-N-acetyl-3-(1-carboxyvinyl)-D-glucosamine <=> UDP-N-acetylmuramate. UDP-N-acetylmuramate + NAD+ <=> UDP-N-acetyl-3-(1-carboxyvinyl)-D-glucosamine + NADH + H+ (R03191, EC 1.3.1.98). Catalysed by UDP-N-acetylmuramate dehydrogenase: Pmob_0974. Alternatively: UDP-N-acetylmuramate + NADP+ <=> UDP-N-acetyl-3-(1-carboxyvinyl)-D-glucosamine + NADPH + H+ (R03192, EC 1.3.1.98). Catalysed by UDP-N-acetylmuramate dehydrogenase: Pmob_0974.

Reaction sequence 6
1) Chorismate <=> Anthranilate. Chorismate + Ammonia <=> Anthranilate + Pyruvate + H2O (R00985, EC 4.1.3.27). Catalysed by anthranilate synthase component I: Pmob_1213; anthranilate synthase component II: Pmob_1212. Alternatively: Chorismate + L-Glutamine <=> Anthranilate + Pyruvate + L-Glutamate (R00986, EC 4.1.3.27). Catalysed by anthranilate synthase component I: Pmob_1213; anthranilate synthase component II: Pmob_1212.
2) Anthranilate <=> N-(5-Phospho-D-ribosyl)anthranilate. N-(5-Phospho-D-ribosyl)anthranilate + Diphosphate <=> Anthranilate + 5-Phospho-alpha-D-ribose 1-diphosphate (R01073, EC 2.4.2.18). Catalysed by anthranilate phosphoribosyltransferase: Pmob_1211.
3) N-(5-Phospho-D-ribosyl)anthranilate <=> 1-(2-Carboxyphenylamino)-1-deoxy-D-ribulose 5-phosphate (R03509, EC 5.3.1.24). Catalysed by phosphoribosylanthranilate isomerase: Pmob_1209.
4) 1-(2-Carboxyphenylamino)-1-deoxy-D-ribulose 5-phosphate <=> Indoleglycerol phosphate. 1-(2-Carboxyphenylamino)-1-deoxy-D-ribulose 5-phosphate <=> Indoleglycerol phosphate + CO2 + H2O (R03508, EC 4.1.1.48). Catalysed by indole-3-glycerol phosphate synthase: Pmob_1210.
5) Indoleglycerol phosphate <=> L-Tryptophan. L-Serine + Indoleglycerol phosphate <=> L-Tryptophan + D-Glyceraldehyde 3-phosphate + H2O (R02722, EC 4.2.1.20). Catalysed by tryptophan synthase alpha chain: Pmob_1207; tryptophan synthase beta chain: Pmob_1208.

Reaction sequence 7
1) L-Glutamine <=> Carbamoyl phosphate. 2 ATP + L-Glutamine + HCO3- + H2O <=> 2 ADP + Orthophosphate + L-Glutamate + Carbamoyl phosphate (R00575, EC 6.3.5.5). Catalysed by carbamoyl-phosphate synthase large subunit: Pmob_1700; carbamoyl-phosphate synthase small subunit: Pmob_1699.
2) Carbamoyl phosphate <=> N-Carbamoyl-L-aspartate. Carbamoyl phosphate + L-Aspartate <=> Orthophosphate + N-Carbamoyl-L-aspartate (R01397, EC 2.1.3.2). Catalysed by aspartate carbamoyltransferase: Pmob_0977.
3) N-Carbamoyl-L-aspartate <=> (S)-Dihydroorotate. (S)-Dihydroorotate + H2O <=> N-Carbamoyl-L-aspartate (R01993, EC 3.5.2.3). Catalysed by dihydroorotase: Pmob_0660.
4) (S)-Dihydroorotate <=> Orotate. (S)-Dihydroorotate + NAD+ <=> Orotate + H+ + NADH (R01869, EC 1.3.1.14). Catalysed by dihydroorotate dehydrogenase electron transfer subunit: Pmob_0658; dihydroorotate dehydrogenase (NAD+) catalytic subunit: Pmob_0657, Pmob_1743.
5) Orotate + 5-Phospho-alpha-D-ribose 1-diphosphate <=> Orotidine 5'-phosphate. Orotidine 5'-phosphate + Diphosphate <=> Orotate + 5-Phospho-alpha-D-ribose 1-diphosphate (R01870, EC 2.4.2.10). Catalysed by orotate phosphoribosyltransferase: Pmob_0032.
6) Orotidine 5'-phosphate <=> UMP. Orotidine 5'-phosphate <=> UMP + CO2 (R00965, EC 4.1.1.23). Catalysed by orotidine-5'-phosphate decarboxylase: Pmob_0659.

Reaction sequence 8
1) L-Aspartate <=> 4-Phospho-L-aspartate. ATP + L-Aspartate <=> ADP + 4-Phospho-L-aspartate (R00480, EC 2.7.2.4). Catalysed by aspartate kinase: Pmob_1221.
2) 4-Phospho-L-aspartate <=> L-Aspartate 4-semialdehyde. L-Aspartate 4-semialdehyde + Orthophosphate + NADP+ <=> 4-Phospho-L-aspartate + NADPH + H+ (R02291, EC 1.2.1.11). Catalysed by aspartate-semialdehyde dehydrogenase: Pmob_1226.
3) L-Aspartate 4-semialdehyde <=> L-Homoserine. L-Homoserine + NAD+ <=> L-Aspartate 4-semialdehyde + NADH + H+ (R01773, EC 1.1.1.3). Catalysed by homoserine dehydrogenase: Pmob_1153. Alternatively: L-Homoserine + NADP+ <=> L-Aspartate 4-semialdehyde + NADPH + H+ (R01775, EC 1.1.1.3). Catalysed by homoserine dehydrogenase: Pmob_1153.
4) L-Homoserine <=> O-Phospho-L-homoserine. ATP + L-Homoserine <=> ADP + O-Phospho-L-homoserine (R01771, EC 2.7.1.39). Catalysed by homoserine kinase: Pmob_1581.
5) O-Phospho-L-homoserine <=> L-Threonine. O-Phospho-L-homoserine + H2O <=> L-Threonine + Orthophosphate (R01466, EC 4.2.3.1). Catalysed by threonine synthase: Pmob_1152, Pmob_1728.

Reaction sequence 9
1) L-Glutamate <=> N-Acetyl-L-glutamate. Acetyl-CoA + L-Glutamate <=> CoA + N-Acetyl-L-glutamate (R00259, EC 2.3.1.1). Catalysed by glutamate N-acetyltransferase / amino-acid N-acetyltransferase: Pmob_1696; N-acetylglutamate synthase: Pmob_0440.
2) N-Acetyl-L-glutamate <=> N-Acetyl-L-glutamate 5-phosphate. ATP + N-Acetyl-L-glutamate <=> ADP + N-Acetyl-L-glutamate 5-phosphate (R02649, EC 2.7.2.8). Catalysed by acetylglutamate kinase: Pmob_1697.
3) N-Acetyl-L-glutamate 5-phosphate <=> N-Acetyl-L-glutamate 5-semialdehyde. N-Acetyl-L-glutamate 5-semialdehyde + Orthophosphate + NADP+ <=> N-Acetyl-L-glutamate 5-phosphate + NADPH + H+ (R03443, EC 1.2.1.38). Catalysed by N-acetyl-gamma-glutamyl-phosphate reductase: Pmob_1702.
4) N-Acetyl-L-glutamate 5-semialdehyde <=> N-Acetylornithine. N-Acetylornithine + 2-Oxoglutarate <=> N-Acetyl-L-glutamate 5-semialdehyde + L-Glutamate (R02283, EC 2.6.1.11). Catalysed by acetylornithine/N-succinyldiaminopimelate aminotransferase: Pmob_1220, Pmob_1698.
5) N-Acetylornithine <=> L-Ornithine. N-Acetylornithine + L-Glutamate <=> L-Ornithine + N-Acetyl-L-glutamate (R02282, EC 2.3.1.35). Catalysed by glutamate N-acetyltransferase / amino-acid N-acetyltransferase: Pmob_1696.

Reaction sequence 10
1) IMP <=> Xanthosine 5'-phosphate. IMP + NAD+ + H2O <=> Xanthosine 5'-phosphate + NADH + H+ (R01130, EC 1.1.1.205). Catalysed by IMP dehydrogenase: Pmob_1904.
2) Xanthosine 5'-phosphate <=> GMP. ATP + Xanthosine 5'-phosphate + Ammonia <=> AMP + Diphosphate + GMP (R01230, EC 6.3.5.2). Catalysed by GMP synthase (glutamine-hydrolysing): Pmob_0046. Alternatively: ATP + Xanthosine 5'-phosphate + L-Glutamine + H2O <=> AMP + Diphosphate + GMP + L-Glutamate (R01231, EC 6.3.5.2). Catalysed by GMP synthase (glutamine-hydrolysing): Pmob_0046.
3) GMP <=> GDP. ATP + GMP <=> ADP + GDP (R00332, EC 2.7.4.8). Catalysed by guanylate kinase: Pmob_0100.
4) GDP <=> GTP. ATP + GDP <=> ADP + GTP (R00330, EC 2.7.4.6). Catalysed by nucleoside-diphosphate kinase: Pmob_0907.

Reaction sequence 11
1) UMP <=> UDP. ATP + UMP <=> ADP + UDP (R00158, EC 2.7.4.22). Catalysed by uridylate kinase: Pmob_1721.
2) UDP <=> UTP. ATP + UDP <=> ADP + UTP (R00156, EC 2.7.4.6). Catalysed by nucleoside-diphosphate kinase: Pmob_0907.
3) UTP <=> CTP. ATP + UTP + Ammonia <=> ADP + Orthophosphate + CTP (R00571, EC 6.3.4.2). Catalysed by CTP synthase: Pmob_1012. Alternatively: ATP + UTP + L-Glutamine + H2O <=> ADP + Orthophosphate + CTP + L-Glutamate (R00573, EC 6.3.4.2). Catalysed by CTP synthase: Pmob_1012.
4) CTP <=> CDP. ATP + CDP <=> ADP + CTP (R00570, EC 2.7.4.6). Catalysed by nucleoside-diphosphate kinase: Pmob_0907.

Reaction sequence 12
1) Pantothenate <=> D-4'-Phosphopantothenate. ATP + Pantothenate <=> ADP + D-4'-Phosphopantothenate (R03018, EC 2.7.1.33). Catalysed by type III pantothenate kinase: Pmob_1772.
2) D-4'-Phosphopantothenate <=> (R)-4'-Phosphopantothenoyl-L-cysteine. CTP + D-4'-Phosphopantothenate + L-Cysteine <=> CMP + Diphosphate + (R)-4'-Phosphopantothenoyl-L-cysteine (R04231, EC 6.3.2.5). Catalysed by phosphopantothenoylcysteine decarboxylase / phosphopantothenate---cysteine ligase: Pmob_0591.
3) (R)-4'-Phosphopantothenoyl-L-cysteine <=> Pantetheine 4'-phosphate. (R)-4'-Phosphopantothenoyl-L-cysteine <=> Pantetheine 4'-phosphate + CO2 (R03269, EC 4.1.1.36). Catalysed by phosphopantothenoylcysteine decarboxylase / phosphopantothenate---cysteine ligase: Pmob_0591.
4) Pantetheine 4'-phosphate <=> Dephospho-CoA. ATP + Pantetheine 4'-phosphate <=> Diphosphate + Dephospho-CoA (R03035, EC 2.7.7.3). Catalysed by pantetheine-phosphate adenylyltransferase: Pmob_1719.
5) Dephospho-CoA <=> CoA. ATP + Dephospho-CoA <=> ADP + CoA (R00130, EC 2.7.1.24). Catalysed by dephospho-CoA kinase: Pmob_1067.

Reaction sequence 13
1) IMP <=> N6-(1,2-Dicarboxyethyl)-AMP. GTP + IMP + L-Aspartate <=> GDP + Orthophosphate + N6-(1,2-Dicarboxyethyl)-AMP (R01135, EC 6.3.4.4). Catalysed by adenylosuccinate synthase: Pmob_1365.
2) N6-(1,2-Dicarboxyethyl)-AMP <=> AMP. N6-(1,2-Dicarboxyethyl)-AMP <=> Fumarate + AMP (R01083, EC 4.3.2.2). Catalysed by adenylosuccinate lyase: Pmob_0219.
3) AMP <=> ADP. ATP + AMP <=> 2 ADP (R00127, EC 2.7.4.3). Catalysed by adenylate kinase: Pmob_0769.
4) ADP <=> ATP. ATP + NDP <=> ADP + Nucleoside triphosphate (R00331, EC 2.7.4.6). Catalysed by nucleoside-diphosphate kinase: Pmob_0907.

Reaction sequence 14
1) Tetrahydrofolate <=> 5,10-Methylenetetrahydrofolate. 5,10-Methylenetetrahydrofolate + Glycine + H2O <=> Tetrahydrofolate + L-Serine (R00945, EC 2.1.2.1). Catalysed by glycine hydroxymethyltransferase: Pmob_1468.
2) 5,10-Methylenetetrahydrofolate <=> 5,10-Methenyltetrahydrofolate. 5,10-Methylenetetrahydrofolate + NADP+ <=> 5,10-Methenyltetrahydrofolate + NADPH (R01220, EC 1.5.1.5). Catalysed by methylenetetrahydrofolate dehydrogenase (NADP+) / methenyltetrahydrofolate cyclohydrolase: Pmob_1757.
3) 5,10-Methenyltetrahydrofolate <=> 10-Formyltetrahydrofolate. 5,10-Methenyltetrahydrofolate + H2O <=> 10-Formyltetrahydrofolate + H+ (R01655, EC 3.5.4.9). Catalysed by methylenetetrahydrofolate dehydrogenase (NADP+) / methenyltetrahydrofolate cyclohydrolase: Pmob_1757; methenyltetrahydrofolate cyclohydrolase: Pmob_1031.
4) 10-Formyltetrahydrofolate <=> Tetrahydrofolate. Tetrahydrofolate + Formate + ATP <=> ADP + Orthophosphate + 10-Formyltetrahydrofolate (R00943, EC 6.3.4.3). Catalysed by formate--tetrahydrofolate ligase: Pmob_1756.

Reaction sequence 15 (genes listed for only part of it)
1) L-Histidine <=> Urocanate. L-Histidine <=> Urocanate + Ammonia (R01168, EC 4.3.1.3). Catalysed by histidine ammonia-lyase: Pmob_0239.
2) Urocanate <=> 4-Imidazolone-5-propanoate. 4-Imidazolone-5-propanoate <=> Urocanate + H2O (R02914, EC 4.2.1.49). Catalysed by urocanate hydratase: Pmob_0240.
3) 4-Imidazolone-5-propanoate <=> N-Formimino-L-glutamate. 4-Imidazolone-5-propanoate + H2O <=> N-Formimino-L-glutamate (R02288, EC 3.5.2.7). Catalysed by imidazolonepropionase: Pmob_0242.
4) N-Formimino-L-glutamate <=> N-Formyl-L-glutamate. Reaction R02286. No gene is listed for this step.
5) N-Formyl-L-glutamate <=> L-Glutamate. Reaction R00525. No gene is listed for this step.
- Alternative to steps 4-5: N-Formimino-L-glutamate <=> L-Glutamate. 5-Formiminotetrahydrofolate + L-Glutamate <=> Tetrahydrofolate + N-Formimino-L-glutamate (R02287, EC 2.1.2.5). Catalysed by glutamate formiminotransferase / 5-formyltetrahydrofolate cyclo-ligase: Pmob_0241, Pmob_1367.

Reaction sequence 16
1) Glycine + Lipoylprotein <=> [Protein]-S8-aminomethyldihydrolipoyllysine + CO2 (R03425, EC 1.4.4.2). Catalysed by glycine cleavage system P protein (glycine dehydrogenase) subunit 1: Pmob_1913; glycine cleavage system P protein (glycine dehydrogenase) subunit 2: Pmob_1914.
2) [Protein]-S8-aminomethyldihydrolipoyllysine + Tetrahydrofolate <=> Dihydrolipoylprotein + 5,10-Methylenetetrahydrofolate + Ammonia (R04125, EC 2.1.2.10). Catalysed by glycine cleavage system T protein (aminomethyltransferase): Pmob_1912.
3) Dihydrolipoylprotein <=> Lipoylprotein. Dihydrolipoylprotein + NAD+ <=> Lipoylprotein + NADH + H+ (R03815, EC 1.8.1.4). Catalysed by dihydrolipoyl dehydrogenase: Pmob_0839.
4) From the substrate of step 2: Glycine + Tetrahydrofolate <=> Ammonia + 5,10-Methylenetetrahydrofolate. Glycine + Tetrahydrofolate + NAD+ <=> 5,10-Methylenetetrahydrofolate + Ammonia + CO2 + NADH + H+ (R01221, EC 1.4.1.27). Catalysed by glycine cleavage system P protein (glycine dehydrogenase) subunit 1: Pmob_1913; glycine cleavage system P protein (glycine dehydrogenase) subunit 2: Pmob_1914; dihydrolipoyl dehydrogenase: Pmob_0839; glycine cleavage system T protein (aminomethyltransferase): Pmob_1912; glycine cleavage system H protein: Pmob_0244.

Reaction sequence 17
1) D-Galactose <=> alpha-D-Galactose (R10619, EC 5.1.3.3). Catalysed by aldose 1-epimerase: Pmob_1182.
2) alpha-D-Galactose <=> alpha-D-Galactose 1-phosphate. ATP + alpha-D-Galactose <=> ADP + alpha-D-Galactose 1-phosphate (R01092, EC 2.7.1.6). Catalysed by galactokinase: Pmob_0830.
3) alpha-D-Galactose 1-phosphate + UDP-glucose <=> UDP-alpha-D-galactose + D-Glucose 1-phosphate. UDP-glucose + alpha-D-Galactose 1-phosphate <=> D-Glucose 1-phosphate + UDP-alpha-D-galactose (R00955, EC 2.7.7.12). Catalysed by UDPglucose--hexose-1-phosphate uridylyltransferase: Pmob_0831, Pmob_1106.
4) UDP-alpha-D-galactose <=> UDP-glucose. UDP-glucose <=> UDP-alpha-D-galactose (R00291, EC 5.1.3.2). Catalysed by UDP-glucose 4-epimerase: Pmob_1064, Pmob_1322.

The pathway described above: Metabolic pathways - Petrotoga mobilis
KEGG pathway pmo01100
Class: Pathway map
